ecKmarx_batch (ecModels, model): Isomerization reactions
Organism: an organism that the file does not name
3 reactions.

1. Fructose 1-6-biphosphate conversions (beta-D-Fructose1,6-phosphate=>Fructose1,6-phosphate) (r_1114)
   beta-D-fructose 1,6-bisphosphate + 4 H+ => D-fructose 1,6-bisphosphate  (cytoplasm)

2. Fructose 6-phosphate conversions (beta-D-Fructose6-phosphate=>Fructose6-phosphate) (r_1115)
   beta-D-fructose 6-phosphate => D-fructose 6-phosphate  (cytoplasm)

3. Fructose conversions (beta-D-Fructose=>D-Fructose) (r_1116)
   beta-D-fructose => D-fructose  (cytoplasm)